Cardiolipin Biosynthesis CL(i-12:0/i-16:0/18:2(9Z,11Z)/24:0) (SMP0514559)

Organism: Mus musculus
Category: Metabolite Pathway / Metabolic

Summary:
Cardiolipin (CL) is an important component of the inner mitochondrial membrane where it constitutes about 20% of the total lipid composition. It is essential for the optimal function of numerous enzymes that are involved in mitochondrial energy metabolism (Wikipedia). Cardiolipin biosynthesis occurs mainly in the mitochondria, but there also exists an alternative synthesis route for CDP-diacylglycerol that takes place in the endoplasmic reticulum. This second route may supplement this pathway. All membrane-localized enzymes are coloured dark green in the image. First, dihydroxyacetone phosphate (or glycerone phosphate) from glycolysis is used by the cytosolic enzyme glycerol-3-phosphate dehydrogenase [NAD(+)] to synthesize sn-glycerol 3-phosphate. Second, the mitochondrial outer membrane enzyme glycerol-3-phosphate acyltransferase esterifies an acyl-group to the sn-1 position of sn-glycerol 3-phosphate to form 1-acyl-sn-glycerol 3-phosphate (lysophosphatidic acid or LPA). Third, the enzyme 1-acyl-sn-glycerol-3-phosphate acyltransferase converts LPA into phosphatidic acid (PA or 1,2-diacyl-sn-glycerol 3-phosphate) by esterifying an acyl-group to the sn-2 position of the glycerol backbone. PA is then transferred to the inner mitochondrial membrane to continue cardiolipin synthesis. Fourth, magnesium-dependent phosphatidate cytidylyltransferase catalyzes the conversion of PA into CDP-diacylglycerol. Fifth, CDP-diacylglycerol--glycerol-3-phosphate 3-phosphatidyltransferase synthesizes phosphatidylglycerophosphate (PGP). Sixth, phosphatidylglycerophosphatase and protein-tyrosine phosphatase dephosphorylates PGP to form phosphatidylglycerol (PG). Last, cardiolipin synthase catalyzes the synthesis of cardiolipin by transferring a phosphatidyl group from a second CDP-diacylglycerol to PG. It requires a divalent metal cation cofactor.

Proteins:
Glycerol-3-phosphate dehydrogenase [NAD(+)], cytoplasmic (Gpd1, P13707); Glycerol-3-phosphate dehydrogenase [NAD(+)], cytoplasmic (Gpd1, Q5DTS5); 1-Acyl-sn-glycerol-3-phosphate acyltransferase epsilon (Agpat5, Q9D1E8); 1-acyl-sn-glycerol-3-phosphate acyltransferase epsilon (Agpat5, Q8CGN6); Phosphatidate cytidylyltransferase 2 (Cds2, Q99L43); Phosphatidate cytidylyltransferase 2 (Cds2, Q6NSU1); CDP-diacylglycerol--glycerol-3-phosphate 3-phosphatidyltransferase, mitochondrial (Pgs1, Q8BHF7); CDP-diacylglycerol--glycerol-3-phosphate 3-phosphatidyltransferase, mitochondrial (Pgs1, Q8R4R7); Phosphatidylglycerophosphatase and protein-tyrosine phosphatase 1 (Ptpmt1, Q66GT5); Phosphatidylglycerophosphatase and protein-tyrosine phosphatase 1 (Ptpmt1, Q9D622); Glycerol-3-phosphate acyltransferase; Cardiolipin synthase

Genes in the diagram:
Gpam, Crls1

Metabolites:
CDP-DG(i-12:0/i-16:0); Coenzyme A; Cytidine monophosphate; Cytidine triphosphate; Dihydroxyacetone phosphate; Glycerol 3-phosphate; Hydrogen Ion; Isododecanoyl-CoA; Isohexadecanoyl-CoA; LysoPA(i-12:0/0:0); NAD; NADH; PA(i-12:0/i-16:0); PG(16:0/16:0); PGP(i-12:0/i-16:0); Phosphate; Pyrophosphate; Water

Reactions among these elements:
1. Dihydroxyacetone phosphate + NADH => Glycerol 3-phosphate + NAD; enzyme: Glycerol-3-phosphate dehydrogenase [NAD(+)], cytoplasmic (Gpd1)
2. Isododecanoyl-CoA + Glycerol 3-phosphate => Coenzyme A + LysoPA(i-12:0/0:0); enzyme: Glycerol-3-phosphate acyltransferase
3. LysoPA(i-12:0/0:0) + Isohexadecanoyl-CoA => PA(i-12:0/i-16:0) + Coenzyme A; enzyme: 1-Acyl-sn-glycerol-3-phosphate acyltransferase epsilon
4. Cytidine triphosphate + PA(i-12:0/i-16:0) => Pyrophosphate + CDP-DG(i-12:0/i-16:0); enzyme: Phosphatidate cytidylyltransferase 2
5. CDP-DG(i-12:0/i-16:0) + Glycerol 3-phosphate => PGP(i-12:0/i-16:0) + Cytidine monophosphate; enzyme: CDP-diacylglycerol--glycerol-3-phosphate 3-phosphatidyltransferase, mitochondrial

References:
PMID 3027100, PMID 3755721, PMID 3015943, PMID 1721057, PMID 16682971, PMID 16141072